Tepidimicrobiaceae_MAG_05__testmultiplegenomes_RAST_fbamodel_SEED_model (TheMEMOLab/SalmonMicrobialGenomeAtlas_SMGA): Fatty acid biosynthesis
Organism: an organism or community that the file does not name
33 reactions and 9 genes.
The model file names no subsystems; reactions are grouped by the subsystem or pathway that their identifiers have in BiGG, VMH, KEGG or MetaCyc, so a group may be only a fragment of its pathway.

reaction | equation | compartment | EC | gene rule | PMID
rxn05334_c0: (3R)-3-Hydroxybutanoyl-[acyl-carrier-protein] hydro-lyase | (R)-3-Hydroxyoctanoyl-[acyl-carrier protein] <=> H2O + (2E)-Octenoyl-[acp] | cytosol_0 | 2.3.1.85, 2.3.1.86, 4.2.1.58 | Tepidimicrobiaceae_MAG_05__testmultiplegenomes.RAST.CDS.647 | -
rxn05325_c0: Octanoyl acyl carrier protein malonyl CoA C acyltransferasedecarboxylating oxoacyl and enoyl reducing | NADH + H+ + (2E)-Octenoyl-[acp] => NAD + Octanoyl-ACP | cytosol_0 | 1.3.1.9, 2.3.1.86 | Tepidimicrobiaceae_MAG_05__testmultiplegenomes.RAST.CDS.649 | -
rxn05343_c0: Octanoyl acyl carrier protein malonyl acyl carrier protein C acyltransferase decarboxylating | Octanoyl-ACP + Malonyl-acyl-carrierprotein- => CO2 + 3-oxodecanoyl-acp + ACP | cytosol_0 | 2.3.1.179, 2.3.1.180, 2.3.1.41 | Tepidimicrobiaceae_MAG_05__testmultiplegenomes.RAST.CDS.653 | -
rxn05338_c0: (3R)-3-Hydroxydecanoyl-[acyl-carrier-protein]:NADP+ oxidoreductase | NADP + (R)-3-Hydroxydecanoyl-[acyl-carrier protein] <=> NADPH + H+ + 3-oxodecanoyl-acp | cytosol_0 | 1.1.1.100, 2.3.1.85, 2.3.1.86 | Tepidimicrobiaceae_MAG_05__testmultiplegenomes.RAST.CDS.651 | -
rxn05458_c0: Acyl carrier protein acetyltransferase | CoA + H+ + hexadecanoyl-acp <=> Palmitoyl-CoA + ACP | cytosol_0 | - | Tepidimicrobiaceae_MAG_05__testmultiplegenomes.RAST.CDS.650 | -
rxn05465_c0: Malonyl CoA acyl carrier protein S malonyltransferase | H+ + Malonyl-CoA + ACP <=> CoA + Malonyl-acyl-carrierprotein- | cytosol_0 | 2.3.1.39, 2.3.1.85, 2.3.1.86 | (Tepidimicrobiaceae_MAG_05__testmultiplegenomes.RAST.CDS.652 or Tepidimicrobiaceae_MAG_05__testmultiplegenomes.RAST.CDS.1497) or Tepidimicrobiaceae_MAG_05__testmultiplegenomes.RAST.CDS.650 | -
rxn05346_c0: butyryl acyl carrier protein malonyl acyl carrier protein C acyltransferase decarboxylating | Butyryl-ACP + Malonyl-acyl-carrierprotein- => CO2 + 3-Oxohexanoyl-[acp] + ACP | cytosol_0 | 2.3.1.179, 2.3.1.180, 2.3.1.41 | Tepidimicrobiaceae_MAG_05__testmultiplegenomes.RAST.CDS.653 | -
rxn05337_c0: (3R)-3-Hydroxyhexanoyl-[acyl-carrier-protein]:NADP+ oxidoreductase | NADP + D-3-Hydroxyhexanoyl-[acp] <=> NADPH + 3-Oxohexanoyl-[acp] | cytosol_0 | 1.1.1.100, 2.3.1.85, 2.3.1.86 | Tepidimicrobiaceae_MAG_05__testmultiplegenomes.RAST.CDS.651 | -
rxn05349_c0: acetyl-CoA:[acyl-carrier-protein] S-acetyltransferase | Acetyl-CoA + ACP <=> CoA + Acetyl-ACP | cytosol_0 | 2.3.1.179, 2.3.1.180, 2.3.1.38 | Tepidimicrobiaceae_MAG_05__testmultiplegenomes.RAST.CDS.652 or Tepidimicrobiaceae_MAG_05__testmultiplegenomes.RAST.CDS.1497 | -
rxn05347_c0: Acyl acyl carrier protein malonyl acyl carrier protein C acyltransferase decarboxylating | Malonyl-acyl-carrierprotein- + Acetyl-ACP => CO2 + Acetoacetyl-ACP + ACP | cytosol_0 | 2.3.1.179, 2.3.1.180, 2.3.1.41 | Tepidimicrobiaceae_MAG_05__testmultiplegenomes.RAST.CDS.653 | -
rxn05339_c0: (3R)-3-Hydroxybutanoyl-[acyl-carrier protein]:NADP+ oxidoreductase | NADP + (R)-3-Hydroxybutanoyl-[acyl-carrier protein] <=> NADPH + Acetoacetyl-ACP | cytosol_0 | 1.1.1.100, 2.3.1.85, 2.3.1.86 | Tepidimicrobiaceae_MAG_05__testmultiplegenomes.RAST.CDS.651 | -
rxn05350_c0: hexanoyl acyl carrier protein malonyl acyl carrier protein C acyltransferase decarboxylating | H+ + Hexanoyl-ACP + Malonyl-acyl-carrierprotein- => CO2 + 3-oxooctanoyl-acp + ACP | cytosol_0 | 2.3.1.179, 2.3.1.180, 2.3.1.41 | Tepidimicrobiaceae_MAG_05__testmultiplegenomes.RAST.CDS.653 | -
rxn05341_c0: (3R)-3-Hydroxyoctanoyl-[acyl-carrier-protein]:NADP+ oxidoreductase | NADP + (R)-3-Hydroxyoctanoyl-[acyl-carrier protein] <=> NADPH + H+ + 3-oxooctanoyl-acp | cytosol_0 | 1.1.1.100, 2.3.1.85, 2.3.1.86 | Tepidimicrobiaceae_MAG_05__testmultiplegenomes.RAST.CDS.651 | -
rxn08766_c0: FabH | Acetyl-CoA + Malonyl-acyl-carrierprotein- => CoA + CO2 + Acetoacetyl-ACP | cytosol_0 | 2.3.1.180 | Tepidimicrobiaceae_MAG_05__testmultiplegenomes.RAST.CDS.648 | -
rxn05348_c0: Decanoyl acyl carrier protein malonyl acyl carrier protein C acyltransferase decarboxylating | Decanoyl-ACP + Malonyl-acyl-carrierprotein- => CO2 + 3-oxododecanoyl-acp + ACP | cytosol_0 | 2.3.1.179, 2.3.1.180, 2.3.1.41 | Tepidimicrobiaceae_MAG_05__testmultiplegenomes.RAST.CDS.653 | -
rxn05340_c0: (3R)-3-Hydroxydodecanoyl-[acyl-carrier-protein]:NADP+ oxidoreductase | NADP + D-3-Hydroxydodecanoyl-[acp] <=> NADPH + 3-oxododecanoyl-acp | cytosol_0 | 1.1.1.100, 2.3.1.85, 2.3.1.86 | Tepidimicrobiaceae_MAG_05__testmultiplegenomes.RAST.CDS.651 | -
rxn05345_c0: dodecanoyl acyl carrier protein malonyl acyl carrier protein C acyltransferase decarboxylating | Dodecanoyl-ACP + Malonyl-acyl-carrierprotein- => CO2 + 3-oxotetradecanoyl-acp + ACP | cytosol_0 | 2.3.1.179, 2.3.1.180, 2.3.1.41 | Tepidimicrobiaceae_MAG_05__testmultiplegenomes.RAST.CDS.653 | -
rxn05342_c0: 3R 3 Hydroxytetradecanoyl acyl carrier protein NADP plus oxidoreductase | NADP + HMA <=> NADPH + 3-oxotetradecanoyl-acp | cytosol_0 | 1.1.1.100, 2.3.1.85, 2.3.1.86 | Tepidimicrobiaceae_MAG_05__testmultiplegenomes.RAST.CDS.651 | -
rxn05344_c0: Tetradecanoyl acyl carrier protein malonyl acyl carrier protein C acyltransferase decarboxylating | Myristoyl-ACP + Malonyl-acyl-carrierprotein- => CO2 + 3-oxohexadecanoyl-acp + ACP | cytosol_0 | 2.3.1.179, 2.3.1.180, 2.3.1.41 | Tepidimicrobiaceae_MAG_05__testmultiplegenomes.RAST.CDS.653 | -
rxn05336_c0: (3R)-3-Hydroxypalmitoyl-[acyl-carrier-protein]:NADP+ oxidoreductase | NADP + R-3-hydroxypalmitoyl-acyl-carrierprotein- <=> NADPH + 3-oxohexadecanoyl-acp | cytosol_0 | 1.1.1.100, 2.3.1.85, 2.3.1.86 | Tepidimicrobiaceae_MAG_05__testmultiplegenomes.RAST.CDS.651 | -
rxn05329_c0: (3R)-3-Hydroxybutanoyl-[acyl-carrier-protein] hydro-lyase | (R)-3-Hydroxybutanoyl-[acyl-carrier protein] <=> H2O + But-2-enoyl-[acyl-carrier protein] | cytosol_0 | 4.2.1.58 | Tepidimicrobiaceae_MAG_05__testmultiplegenomes.RAST.CDS.647 | -
rxn05322_c0: Butyryl acyl carrier protein malonyl CoA C acyltransferasedecarboxylating oxoacyl and enoyl reducing | NADH + 2 H+ + But-2-enoyl-[acyl-carrier protein] => NAD + Butyryl-ACP | cytosol_0 | 1.3.1.9, 2.3.1.86 | Tepidimicrobiaceae_MAG_05__testmultiplegenomes.RAST.CDS.649 | -
rxn05330_c0: (3R)-3-Hydroxybutanoyl-[acyl-carrier-protein] hydro-lyase | D-3-Hydroxyhexanoyl-[acp] <=> H2O + (2E)-Hexenoyl-[acp] | cytosol_0 | 2.3.1.85, 2.3.1.86, 4.2.1.58 | Tepidimicrobiaceae_MAG_05__testmultiplegenomes.RAST.CDS.647 | -
rxn05326_c0: Hexanoyl acyl carrier protein malonyl CoA C acyltransferasedecarboxylating oxoacyl and enoyl reducing | NADH + H+ + (2E)-Hexenoyl-[acp] => NAD + Hexanoyl-ACP | cytosol_0 | 1.3.1.9, 2.3.1.86 | Tepidimicrobiaceae_MAG_05__testmultiplegenomes.RAST.CDS.649 | -
rxn05331_c0: (3R)-3-Hydroxybutanoyl-[acyl-carrier-protein] hydro-lyase | D-3-Hydroxydodecanoyl-[acp] <=> H2O + (2E)-Dodecenoyl-[acp] | cytosol_0 | 2.3.1.85, 2.3.1.86, 4.2.1.58 | Tepidimicrobiaceae_MAG_05__testmultiplegenomes.RAST.CDS.647 | -
rxn05324_c0: Dodecanoyl acyl carrier protein malonyl CoA C acyltransferasedecarboxylating oxoacyl and enoyl reducing | NADH + 2 H+ + (2E)-Dodecenoyl-[acp] => NAD + Dodecanoyl-ACP | cytosol_0 | 1.3.1.9, 2.3.1.86 | Tepidimicrobiaceae_MAG_05__testmultiplegenomes.RAST.CDS.649 | -
rxn00533_c0: Acetyl-CoA:carbon-dioxide ligase (ADP-forming) | ATP + Acetyl-CoA + H2CO3 => ADP + Phosphate + H+ + Malonyl-CoA | cytosol_0 | 6.4.1.2 | Tepidimicrobiaceae_MAG_05__testmultiplegenomes.RAST.CDS.680 or Tepidimicrobiaceae_MAG_05__testmultiplegenomes.RAST.CDS.680 | -
rxn05332_c0: (3R)-3-Hydroxypalmitoyl-[acyl-carrier-protein] hydro-lyase | R-3-hydroxypalmitoyl-acyl-carrierprotein- <=> H2O + (2E)-Hexadecenoyl-[acp] | cytosol_0 | 2.3.1.85, 2.3.1.86, 4.2.1.61 | Tepidimicrobiaceae_MAG_05__testmultiplegenomes.RAST.CDS.647 | -
rxn05328_c0: Hexadecanoyl acyl carrier protein malonyl CoA C acyltransferasedecarboxylating oxoacyl and enoyl reducing | NADH + H+ + (2E)-Hexadecenoyl-[acp] => NAD + hexadecanoyl-acp | cytosol_0 | 1.3.1.9, 2.3.1.86 | Tepidimicrobiaceae_MAG_05__testmultiplegenomes.RAST.CDS.649 | -
rxn05335_c0: (3R)-3-Hydroxypalmitoyl-[acyl-carrier-protein] hydro-lyase | HMA => (2E)-Tetradecenoyl-[acp] + H2O | cytosol_0 | 2.3.1.85, 2.3.1.86, 4.2.1.59 | unknown gene | -
rxn05323_c0: Tetradecanoyl acyl carrier protein malonyl CoA C acyltransferasedecarboxylating oxoacyl and enoyl reducing | NADH + 2 H+ + (2E)-Tetradecenoyl-[acp] => NAD + Myristoyl-ACP | cytosol_0 | 1.3.1.9, 2.3.1.86 | Tepidimicrobiaceae_MAG_05__testmultiplegenomes.RAST.CDS.649 | -
rxn05333_c0: (3R)-3-Hydroxybutanoyl-[acyl-carrier-protein] hydro-lyase | (R)-3-Hydroxydecanoyl-[acyl-carrier protein] => H2O + (2E)-Decenoyl-[acp] + H+ | cytosol_0 | 2.3.1.85, 2.3.1.86, 4.2.1.58 | unknown gene | -
rxn05327_c0: Decanoyl acyl carrier protein malonyl CoA C acyltransferasedecarboxylating oxoacyl and enoyl reducing | NADH + 2 H+ + (2E)-Decenoyl-[acp] => NAD + Decanoyl-ACP | cytosol_0 | 1.3.1.9, 2.3.1.86 | Tepidimicrobiaceae_MAG_05__testmultiplegenomes.RAST.CDS.649 | -